682148.3 (emmamglass/Gardnerella_Pangenome), a genome-scale metabolic model of Gardnerella vaginalis 5-1: subsystems with one or two reactions
The model file names no subsystems; reactions are grouped by the subsystem or pathway that their identifiers have in BiGG, VMH, KEGG or MetaCyc, so a group may be only a fragment of its pathway.
Gene identifiers with a prefix, such as gva:HMPREF0424_1083, appear to be sequence matches in KEGG and can belong to other species.

- UDP-N-acetylglucosamine + Undecaprenylphosphate ⇌ UMP + Undecaprenyl diphospho N-acetyl-glucosamine in the cytosol. Udp-N-Acetyl-D-Glucosamine:Undecaprenyl-Phosphate N-Acetyl-D-Glucosamine Phosphotransferase (EC 2.7.8.33), encoded by gva:HMPREF0424_1083.
Subsystem: enterobacterial common antigen biosynthesis

- 16 H2O + N2 + 8 Reducedferredoxin + 16 ATP ⇌ 2 NH3 + 8 Oxidizedferredoxin + H2 + 16 ADP + 16 Phosphate + 6 H+ in the cytosol. reduced ferredoxin:dinitrogen oxidoreductase (ATP-hydrolysing) (EC 1.18.6.1), encoded by mdv:C5Q96_04625.
- Carbamate + ATP ⇌ ADP + Carbamoylphosphate in the cytosol. ATP:carbamate phosphotransferase (EC 2.7.2.2), encoded by gva:HMPREF0424_0918 or gva:HMPREF0424_0917 or haxi:HAALTHF_04080n.
Subsystem: Nitrogen metabolism

- L-Alanine ⇌ D-Alanine in the cytosol. ALAR (EC 5.1.1.1), encoded by gva:HMPREF0424_1052 or coa:DR71_1499 or rrs:RoseRS_2559.
- ATP + 2 D-Alanine → ADP + Phosphate + H+ + Ala-Ala in the cytosol. ALAALAr (EC 6.3.2.4), encoded by gva:HMPREF0424_1233.
Subsystem: D-Alanine metabolism

- L-Ascorbate + Protein N-pros-phosphohistidine ⇌ L-Ascorbate 6-phosphate + Protein histidine in the cytosol. rxn07486 (EC 2.7.1.69), encoded by gva:HMPREF0424_1266 or gva:HMPREF0424_1267 or gva:HMPREF0424_1264 or gva:HMPREF0424_0633.
Subsystem: Ascorbate and aldarate metabolism

- Acetyl-CoA + Phosphate ⇌ Acetylphosphate + CoA in the cytosol. Acetyl-Coa:Phosphate Acetyltransferase (EC 2.3.1.8), encoded by gva:HMPREF0424_0624.
- ATP + Acetate ⇌ ADP + Acetylphosphate in the cytosol. Acetate Kinase (Ec:2.7.2.1) (EC 2.7.2.15), encoded by gva:HMPREF0424_0623.
Subsystem: Taurine and hypotaurine metabolism

- 2-Oxoglutarate + L-Tyrosine ⇌ p-hydroxyphenylpyruvate + L-Glutamate in the cytosol. Tyrosine Transaminase (EC 2.6.1.1, 2.6.1.5, 2.6.1.57), encoded by gva:HMPREF0424_1220 or gva:HMPREF0424_0235.
- 1-4-Dihydroxy-2-naphthoate + Phytyl diphosphate → Demethylphylloquinone + CO2 + PPi + 2 H+ in the cytosol. rxn04673 (EC 2.5.1.-), encoded by gva:HMPREF0424_0615.
Subsystem: Ubiquinone and other terpenoid-quinone biosynthesis

- Acetoacetyl-CoA + H2O + Acetyl-CoA → HMG-CoA + CoA + H+ in the cytosol. Hydroxymethylglutaryl Coa Synthase, Mitochondrial (EC 2.3.3.10, 4.1.3.5), encoded by gva:HMPREF0424_0359.
Subsystem: Synthesis and degradation of ketone bodies

- 2-Phosphoglycolate + H2O → Glycolate + Phosphate in the cytosol. Phosphoglycolate Phosphatase, Glyoxysomal (EC 3.1.3.18), encoded by gva:HMPREF0424_0795 or cgy:CGLY_10085.
- 10-Formyltetrahydrofolate + H2O ⇌ Tetrahydrofolate + Formate + H+ in the cytosol. Formyltetrahydrofolate Hydrolase (EC 3.5.1.10), encoded by sali:L593_08190.
Subsystem: Glyoxylate and dicarboxylate metabolism

- H2O + (R)-Prunasin ⇌ Mandelonitrile + ALPHA-D-GLUCOSE in the cytosol. (R)-Prunasin beta-D-glucohydrolase (EC 3.2.1.118), encoded by now:GBF35_11770 or noa:BKM31_32915.
- (R)-Prunasin + ALPHA-D-GLUCOSE ⇌ (R)-Amygdalin + H2O in the cytosol. amygdalin beta-glucosidase (EC 3.2.1.117), encoded by now:GBF35_11770 or noa:BKM31_32915.
Subsystem: Cyanoamino acid metabolism

- beta-D-Glucosyl-2-coumarinate + H2O ⇌ beta-D-Glucose + 2-Coumarinate in the cytosol. Beta-D-Glucosyl-2-Coumarinate Glucohydrolase (EC 3.2.1.21), encoded by now:GBF35_11770 or noa:BKM31_32915.
Subsystem: Phenylpropanoid biosynthesis

- (2-Naphthyl)methanol + NAD ⇌ 2-Naphthaldehyde + NADH + H+ in the cytosol. Alcohol:Nad+ Oxidoreductase (EC 1.1.1.1), encoded by gva:HMPREF0424_0254.
- 1-Naphthalenemethanol + NAD ⇌ 1-Naphthaldehyde + NADH + H+ in the cytosol. 1-Hydroxymethylnaphthalene:Nad+ Oxidoreductase (EC 1.1.1.1), encoded by gva:HMPREF0424_0254.
Subsystem: Naphthalene degradation

- 1-Alcohol + NAD ⇌ RCHO + NADH + H+ in the cytosol. primary_alcohol:NAD+ oxidoreductase (EC 1.1.1.1, 1.1.1.71), encoded by gva:HMPREF0424_0254.
- 2 Acetyl-CoA ⇌ CoA + Acetoacetyl-CoA in the cytosol. Acetyl-Coa C-Acyltransferase, Putative / 3-Ketoacyl-Coa Thiolase, Putative (EC 2.3.1.9), encoded by gva:HMPREF0424_0362.
Subsystem: Fatty Acid Degradation

- Butanal + NAD + CoA ⇌ Butyryl-CoA + NADH + H+ in the cytosol. butanal dehydrogenase (EC 1.2.1.10, 1.2.1.57, 1.2.1.87), encoded by gva:HMPREF0424_0254.
- 4-Oxobutanoate + NADH + H+ ⇌ 4-Hydroxybutanoate + NAD in the cytosol. 4-Hydroxybutanoate:NAD+ oxidoreductase (EC 1.1.1.61, 1.2.1.16), encoded by gva:HMPREF0424_0561.
Subsystem: Butanoate metabolism

- DMAPP + tRNA ⇌ tRNA containing 6-isopentenyladenosine + PPi in the cytosol. delta2-isopentenyl-diphosphate:tRNA isopentenyltransferase (EC 2.5.1.75), encoded by gva:HMPREF0424_1090.
Subsystem: Zeatin biosynthesis

- Acrylamide + H2O → Acrylate + NH3 in the cytosol. Acrylamidase (EC 3.5.1.4), encoded by lagg:B0E33_10030 or vei:Veis_0353.
Subsystem: Styrene degradation

- Indole-3-acetamide + H2O → Indoleacetate + NH3 in the cytosol. Indole Acetamide Hydrolase (EC 3.5.1.4), encoded by lagg:B0E33_10030 or vei:Veis_0353.
Subsystem: Tryptophan metabolism

- Pectin + H2O ⇌ Methanol + Pectate in the cytosol. Pectin pectylhydrolase (EC 3.1.1.11), encoded by rup:DTQ70_21470.
- UTP + Glucose-1-phosphate ⇌ PPi + UDP-glucose in the cytosol. GALU (EC 2.7.7.9), encoded by gva:HMPREF0424_0790.
Subsystem: Pentose and glucuronate interconversions

- GDP-mannose + Dolichyl phosphate + H+ ⇌ Dolichyl phosphate D-mannose + GDP in the cytosol. GDPmannose:dolichyl-phosphate O-beta-D-mannosyltransferase (EC 2.4.1.83), encoded by nph:NP_4658A or nsr:NS506_07821.
Subsystem: N-Glycan biosynthesis

- 2-Oxepanone + H2O → 6-Hydroxyhexanoate + H+ in the cytosol. epsilon-Caprolactone lactonohydrolase (EC 3.1.1.-, 3.1.1.17), encoded by lmoi:VV02_08280.
Subsystem: Caprolactam degradation

- BIOT + ATP → Biotinyl-5-AMP + PPi in the cytosol. Biotin:CoA ligase (AMP-forming) (EC 6.2.1.11, 6.3.4.10, 6.3.4.11), encoded by wci:WS105_0555 or gva:HMPREF0424_1201.
- Apo-[carboxylase] + Biotinyl-5-AMP ⇌ AMP + 2 H+ + Holo-[carboxylase] in the cytosol. Biotinyl-5'-AMP:apo-[carboxylase] ligase (AMP-forming) (EC 6.3.4.10, 6.3.4.11, 6.3.4.15), encoded by wci:WS105_0555 or gva:HMPREF0424_1201.
Subsystem: Biotin metabolism

- Sulfatide + H2O ⇌ Sulfate + Cerebroside + H+ in the cytosol. Sulfatide sulfohydrolase (EC 3.1.6.1, 3.1.6.8), encoded by vir:X953_15095.
Subsystem: Sphingolipid metabolism

- Estrone 3-sulfate + H2O → Estrone + Sulfate + H+ in the cytosol. Estrone 3-sulfate sulfohydrolase (EC 3.1.6.1, 3.1.6.2), encoded by vir:X953_15095.
Subsystem: Steroid hormone biosynthesis

- Acetyl-CoA + Butyryl-CoA ⇌ 3-Oxohexanoyl-CoA + CoA in the cytosol. Acetyl-Coa C-Acyltransferase, Putative / 3-Ketoacyl-Coa Thiolase, Putative (EC 2.3.1.16, 2.3.1.9), encoded by gva:HMPREF0424_0362.
Subsystem: Fatty acid elongation

- Molybdopterin + ATP ⇌ 5'-O-{[({[(5aR,8R,9aR)-2-amino-4-oxo-6-sulfanyl-7-sulfido-3,5,5a,8,9a,10-hexahydro-4H-pyrano[3,2-g]pteridin-8-yl]methoxy}phosphinato)oxy]phosphinato}adenosine + PPi in the cytosol. ATP:molybdopterin adenylyltransferase (EC 2.7.7.75), encoded by bbay:A4V04_07180.
- Molybdate + 5'-O-{[({[(5aR,8R,9aR)-2-amino-4-oxo-6-sulfanyl-7-sulfido-3,5,5a,8,9a,10-hexahydro-4H-pyrano[3,2-g]pteridin-8-yl]methoxy}phosphinato)oxy]phosphinato}adenosine + H+ ⇌ Mo-molybdopterin + H2O + AMP in the cytosol. Adenylyl-Molybdopterin:Molybdate Molybdate Transferase (Amp-Forming) (EC 2.10.1.1), encoded by iva:Isova_2221 or aai:AARI_04680.
Subsystem: molybdenum cofactor biosynthesis

- Penam + H2O ⇌ Penicilloic acid + H+ in the cytosol. Penicillin hydrolase (EC 3.5.2.6), encoded by afn:Acfer_0879.
Subsystem: Penicillin and cephalosporin biosynthesis

- 2,4-Diamino-6-nitrotoluene ⇌ 2,4-Diamino-6-hydroxylaminotoluene in the cytosol. rxn07824 (EC 1.12.99.6, 1.2.7.1, 1.2.99.2), encoded by cthm:CFE_0172.
Subsystem: Nitrotoluene degradation

- imidazole acetol-phosphate + L-Glutamate ⇌ L-histidinol-phosphate + 2-Oxoglutarate in the cytosol. 5-Amino-2-oxopentanoate:2-oxoglutarate aminotransferase (EC 2.6.1.9), encoded by gva:HMPREF0424_0235.
- H+ + L-Histidine → Histamine + CO2 in the cytosol. L-Histidine Carboxy-Lyase (Histamine-Forming) (EC 4.1.1.22, 4.1.1.28), no gene assigned.
Subsystem: Histidine metabolism

- Ribose ⇌ beta-D-Ribofuranose in the cytosol. D-Ribose Pyranase (EC 5.-.-.-, 5.4.99.-, 5.4.99.62), encoded by gva:HMPREF0424_1335.
Subsystem: ribose phosphorylation

- Aminofructose 6-phosphate + ribose-5-phosphate ⇌ Iminoerythrose 4-phosphate + Sedoheptulose7-phosphate in the cytosol. 1-deoxy-1-imino-D-erythrose 4-phosphate synthase (EC 2.2.1.1), encoded by apv:Apar_0129 or gva:HMPREF0424_0902.
Subsystem: Biosynthesis of ansamycins

- O-Acetyl-L-serine + Selenide ⇌ Acetate + Selenocysteine in the cytosol. O3-Acetyl-L-serine acetate-lyase (adding hydrogen sulfide) (EC 2.5.1.47), encoded by gva:HMPREF0424_0549 or pfla:Pflav_073950.
Subsystem: superpathway of seleno-compound metabolism

- H+ + H2CO3 ⇌ H2O + CO2 in the cytosol. Carbonic acid hydro-lyase (EC 4.2.1.1), encoded by gva:HMPREF0424_0017.
Subsystem: cyanate degradation

- Alkanesulfonate + FMNH2 + O2 ⇌ H2O + FMN + Sulfite + RCHO in the cytosol. alkanesulfonate, reduced-FMN:oxygen oxidoreductase (EC 1.14.14.5), encoded by pam:PANA_1376.
Subsystem: Sulfur metabolism

- Chloroacetic acid + H2O ⇌ Cl- + H+ + Glycolate in the cytosol. Chloroacetic acid halidohydrolase (EC 3.8.1.2, 3.8.1.3), encoded by gva:HMPREF0424_0848.
Subsystem: Chlorocyclohexane and chlorobenzene degradation

- NADPH + FMN + H+ ⇌ NADP + FMNH2 in the cytosol. FMN reductase (EC 1.5.1.-, 1.5.1.29, 1.5.1.38), encoded by gvg:HMPREF0421_20229.
Subsystem: Butirosin and neomycin biosynthesis

- Glycerone + Phosphoenolpyruvate → Pyruvate + Glycerone-phosphate in the cytosol. Phosphoenolpyruvate:glycerone phosphotransferase (EC 2.7.1.121), encoded by cug:C1N91_08300.
Subsystem: glycerol degradation V

- 11 NADPH + S-Adenosyl-L-methionine + Acetyl-CoA + 18 H+ + 8 Malonyl-CoA → Dihydromonacolin L + 6 H2O + 11 NADP + 9 CoA + 8 CO2 + S-Adenosyl-homocysteine in the cytosol. Acyl-Coa:Malonyl-Coa C-Acyltransferase (Decarboxylating, Oxoacyl- And Enoyl-Reducing, Thioester-Hydrolysing) (EC 2.3.1.161), no gene assigned.
Subsystem: lovastatin biosynthesis

- Glycerol-3-phosphate + Stearoyl-[acyl-carrier protein] ⇌ ACP + 1-octadecanoyl-sn-glycerol 3-phosphate in the cytosol. glycerol-3-phosphate acyltransferase (C18:0), no gene assigned.
Subsystem: oleate biosynthesis III (cyanobacteria)

- GSH + H2S2O3 ⇌ S-Sulfanylglutathione + Sulfite in the cytosol. rxn40668_c, no gene assigned.
Subsystem: sulfide oxidation IV (metazoa)

- L-Glutamate → L-Glutamine + Chorismate in the cytosol. rxn47399_c (EC 2.6.1.85), no gene assigned.
Subsystem: superpathway of chorismate metabolism

- L-Cysteine ⇌ (2R)-2-azaniumyl-4-{[(2R)-2-azaniumyl-2-carboxylatoethyl]sulfanyl}butanoate + H2S in the cytosol. rxn45238_c, no gene assigned.
Subsystem: hydrogen sulfide biosynthesis II (mammalian)

- 3 H2O + H2S + 6 Oxidized-ferredoxins ⇌ 6 H+ + Sulfite + 6 Reduced-ferredoxins in the cytosol. SULFITE-REDUCTASE-FERREDOXIN-RXN (EC 1.8.7.1), no gene assigned.
Subsystem: assimilatory sulfate reduction II

- H+ + Mercaptopyruvate ⇌ Pyruvate + H2S in the cytosol. RXN0-6945, no gene assigned.
Subsystem: hydrogen sulfide biosynthesis I

- Squalene 2,3-oxide ⇌ Cycloartenol in the cytosol. (S)-2,3-Epoxysqualene mutase (cyclizing, cycloartenol-forming) (EC 5.4.99.8), no gene assigned.
Subsystem: Steroid biosynthesis

- CTP + (2R)-2,3-bis(octadecanoyloxy)propyl phosphate ⇌ PPi + CDP-1,2-dioctadecanoylglycerol in the cytosol. Cytidine Diphosphoglyceride Pyrophosphorylase (EC 2.7.7.41), no gene assigned.
Subsystem: superpathway of phospholipid biosynthesis I (bacteria)

- 3 H2O + 4 fe3 + S-Sulfanylglutathione → GSH + 5 H+ + Sulfite + 4 Fe2+ in the cytosol. SULFFEOXIDO-RXN, no gene assigned.
Subsystem: sulfur oxidation II (Fe+3-dependent)

- ATP + L-Leucine + Indoleacetate → PPi + AMP + H+ in the cytosol. rxn46381_c, no gene assigned.
Subsystem: superpathway of indole-3-acetate conjugate biosynthesis

- ADP + H+ → ATP + PAN in the cytosol. type III pantothenate kinase (EC 2.7.1.33), no gene assigned.
Subsystem: superpathway of coenzyme A biosynthesis III (mammals)

- 16 Oxidized-ferredoxins + (2S)-2,3-bis{[(3R,7R,11R)-3,7,11,15-tetramethylhexadecyl]oxy}propyl phosphate ⇌ 16 H+ + 2,3-Bis-O-(geranylgeranyl)glycerol 1-phosphate + 16 Reduced-ferredoxins in the cytosol. rxn45744_c, no gene assigned.
Subsystem: archaetidylserine and archaetidylethanolamine biosynthesis

- NAD + 2 H2 + 2 Oxidized-ferredoxins ⇌ NADH + 3 H+ + 2 Reduced-ferredoxins in the cytosol. bifurcating [FeFe] hydrogenase (EC 1.12.1.4), no gene assigned.
Subsystem: hydrogen production I

- 2 NO ⇌ O2 + N2 in the cytosol. R09996, no gene assigned.
Subsystem: nitrite-dependent anaerobic methane oxidation